One subsystem of Nostoc-punctiforme (paromita98/RECONSTRUCTION-OF-GENOME-SCALE-METABOLIC-MODEL), a genome-scale metabolic model of Nostoc punctiforme: 3 reactions.

1. L-Leucine:2-oxoglutarate aminotransferase, EC 2.6.1.42
   2-Oxoglutarate + L-Leucine <=> L-Glutamate + 4MOP  (cytosol)
   KEGG R01090; MetaNetX MNXR96229

2. L-Valine:2-oxoglutarate aminotransferase, EC 2.6.1.42
   2-Oxoglutarate + L-Valine <=> L-Glutamate + 3-Methyl-2-oxobutanoate  (cytosol)
   KEGG R01214; MetaNetX MNXR96230

3. L-Isoleucine:2-oxoglutarate aminotransferase, EC 2.6.1.42
   2-Oxoglutarate + L-Isoleucine <=> L-Glutamate + 3MOP  (cytosol)
   KEGG R02199; MetaNetX MNXR96228

Subsystem: L-leucine degradation IV (Stickland reaction)